ZS_bin_16_pep (JianfengLiu1/Biohydrogen_GEMs_iMeta): Alanine and Aspartate Metabolism
Organism: an organism or community that the file does not name
3 reactions and 2 genes.
The model file names no subsystems; reactions are grouped by the subsystem or pathway that their identifiers have in BiGG, VMH, KEGG or MetaCyc, so a group may be only a fragment of its pathway.

1. L-alanine transaminase, EC 2.6.1.2
   2-Oxoglutarate + L-Alanine <=> L-Glutamate + Pyruvate  (cytosol)
   Genes: ZS_bin_16_GM000219

2. Aspartate transaminase, EC 2.6.1.1
   2-Oxoglutarate + L-Aspartate <=> L-Glutamate + Oxaloacetate  (cytosol)
   Genes: ZS_bin_16_GM000219

3. L-aspartase, EC 4.3.1.1
   L-Aspartate => Fumarate + Ammonium  (cytosol)
   Genes: ZS_bin_16_GM000627

Genes: ZS_bin_16_GM000219, ZS_bin_16_GM000627